A KEGG organism pathway
Organism: Bacillus subtilis subsp. subtilis 6051-HGW (Prokaryotes > Bacteria > Bacilli > Bacillus)
Genes are placed on KEGG's reference pathway by orthology. The organism may not use every step.

[Reaction sequence 1]
1. Pyruvate => (S)-2-Acetolactate. (S)-2-Acetolactate + CO2 <=> 2 Pyruvate (R00226, EC 2.2.1.6). Catalysed by acetolactate synthase I/II/III large subunit: ilvB (BSU6051_28310), alsS (BSU6051_36010); acetolactate synthase I/III small subunit: ilvH (BSU6051_28300).
2. (S)-2-Acetolactate <=> 3-Hydroxy-3-methyl-2-oxobutanoic acid (R05071, EC 1.1.1.86). Catalysed by ketol-acid reductoisomerase: ilvC (BSU6051_28290).
3. 3-Hydroxy-3-methyl-2-oxobutanoic acid => (R)-2,3-Dihydroxy-3-methylbutanoate. (R)-2,3-Dihydroxy-3-methylbutanoate + NADP+ <=> 3-Hydroxy-3-methyl-2-oxobutanoic acid + NADPH + H+ (R04440, EC 1.1.1.86). Catalysed by ketol-acid reductoisomerase: ilvC.
Alternative to steps 2-3: (S)-2-Acetolactate => (R)-2,3-Dihydroxy-3-methylbutanoate. (R)-2,3-Dihydroxy-3-methylbutanoate + NADP+ <=> (S)-2-Acetolactate + NADPH + H+ (R04439, EC 1.1.1.86). Catalysed by ketol-acid reductoisomerase: ilvC.
4. (R)-2,3-Dihydroxy-3-methylbutanoate => 3-Methyl-2-oxobutanoic acid. (R)-2,3-Dihydroxy-3-methylbutanoate <=> 3-Methyl-2-oxobutanoic acid + H2O (R04441, EC 4.2.1.9). Catalysed by dihydroxy-acid dehydratase: ilvD (BSU6051_21870).
5. 3-Methyl-2-oxobutanoic acid <=> L-Valine. L-Valine + 2-Oxoglutarate <=> 3-Methyl-2-oxobutanoic acid + L-Glutamate (R01214, EC 2.6.1.42). Catalysed by branched-chain amino acid aminotransferase: ilvE (BSU6051_02390), ilvK (BSU6051_38550).
6. New starting compound: 2-Oxobutanoate => (S)-2-Aceto-2-hydroxybutanoate. Pyruvate + 2-Oxobutanoate <=> (S)-2-Aceto-2-hydroxybutanoate + CO2 (R08648, EC 2.2.1.6). Catalysed by acetolactate synthase I/II/III large subunit: ilvB, alsS; acetolactate synthase I/III small subunit: ilvH.
7. (S)-2-Aceto-2-hydroxybutanoate <=> (R)-3-Hydroxy-3-methyl-2-oxopentanoate (R05069, EC 1.1.1.86). Catalysed by ketol-acid reductoisomerase: ilvC.
8. (R)-3-Hydroxy-3-methyl-2-oxopentanoate => (R)-2,3-Dihydroxy-3-methylpentanoate. (R)-2,3-Dihydroxy-3-methylpentanoate + NADP+ <=> (R)-3-Hydroxy-3-methyl-2-oxopentanoate + NADPH + H+ (R05068, EC 1.1.1.86). Catalysed by ketol-acid reductoisomerase: ilvC.
9. (R)-2,3-Dihydroxy-3-methylpentanoate => (S)-3-Methyl-2-oxopentanoic acid. (R)-2,3-Dihydroxy-3-methylpentanoate <=> (S)-3-Methyl-2-oxopentanoic acid + H2O (R05070, EC 4.2.1.9). Catalysed by dihydroxy-acid dehydratase: ilvD.
10. (S)-3-Methyl-2-oxopentanoic acid <=> L-Isoleucine. L-Isoleucine + 2-Oxoglutarate <=> (S)-3-Methyl-2-oxopentanoic acid + L-Glutamate (R02199, EC 2.6.1.42). Catalysed by branched-chain amino acid aminotransferase: ilvE, ilvK.

[Reaction sequence 2]
1. L-Aspartate => 4-Phospho-L-aspartate. ATP + L-Aspartate <=> ADP + 4-Phospho-L-aspartate (R00480, EC 2.7.2.4). Catalysed by aspartate kinase: yclM (BSU6051_03790), dapG (BSU6051_16760), lysC (BSU6051_28470).
2. 4-Phospho-L-aspartate => L-Aspartate 4-semialdehyde. L-Aspartate 4-semialdehyde + Orthophosphate + NADP+ <=> 4-Phospho-L-aspartate + NADPH + H+ (R02291, EC 1.2.1.11). Catalysed by aspartate-semialdehyde dehydrogenase: asd (BSU6051_16750).
3. L-Aspartate 4-semialdehyde => (2S,4S)-4-Hydroxy-2,3,4,5-tetrahydrodipicolinate. L-Aspartate 4-semialdehyde + Pyruvate <=> (2S,4S)-4-Hydroxy-2,3,4,5-tetrahydrodipicolinate + H2O (R10147, EC 4.3.3.7). Catalysed by 4-hydroxy-tetrahydrodipicolinate synthase: dapA (BSU6051_16770).
4. (2S,4S)-4-Hydroxy-2,3,4,5-tetrahydrodipicolinate => 2,3,4,5-Tetrahydrodipicolinate. 2,3,4,5-Tetrahydrodipicolinate + NAD+ + H2O <=> (2S,4S)-4-Hydroxy-2,3,4,5-tetrahydrodipicolinate + NADH + H+ (R04198, EC 1.17.1.8). Catalysed by 4-hydroxy-tetrahydrodipicolinate reductase: dapB (BSU6051_22490). Alternatively: 2,3,4,5-Tetrahydrodipicolinate + NADP+ + H2O <=> (2S,4S)-4-Hydroxy-2,3,4,5-tetrahydrodipicolinate + NADPH + H+ (R04199, EC 1.17.1.8). Catalysed by 4-hydroxy-tetrahydrodipicolinate reductase: dapB.
5. 2,3,4,5-Tetrahydrodipicolinate => N-Acetyl-L-2-amino-6-oxopimelate. 2,3,4,5-Tetrahydrodipicolinate + Acetyl-CoA + H2O <=> N-Acetyl-L-2-amino-6-oxopimelate + CoA (R04364, EC 2.3.1.89). Catalysed by tetrahydrodipicolinate N-acetyltransferase: dapH (BSU6051_14180).
6. N-Acetyl-L-2-amino-6-oxopimelate => N6-Acetyl-LL-2,6-diaminoheptanedioate. N6-Acetyl-LL-2,6-diaminoheptanedioate + 2-Oxoglutarate <=> N-Acetyl-L-2-amino-6-oxopimelate + L-Glutamate (R04467, EC 2.6.1.-). Catalysed by aminotransferase: patA (BSU6051_14000).
7. N6-Acetyl-LL-2,6-diaminoheptanedioate => LL-2,6-Diaminoheptanedioate. N6-Acetyl-LL-2,6-diaminoheptanedioate + H2O <=> Acetate + LL-2,6-Diaminoheptanedioate (R02733, EC 3.5.1.47). Catalysed by N-acetyldiaminopimelate deacetylase: dapL (BSU6051_14190).
8. LL-2,6-Diaminoheptanedioate <=> meso-2,6-Diaminoheptanedioate (R02735, EC 5.1.1.7). Catalysed by diaminopimelate epimerase: dapF (BSU6051_32170).
9. meso-2,6-Diaminoheptanedioate => L-Lysine. meso-2,6-Diaminoheptanedioate <=> L-Lysine + CO2 (R00451, EC 4.1.1.20). Catalysed by diaminopimelate decarboxylase: lysA (BSU6051_23380).

[Reaction sequence 3 (genes listed for only part of it)]
1. L-Aspartate => 4-Phospho-L-aspartate. Reaction R00480 (yclM, dapG, lysC), as in step 1 of reaction sequence 2.
2. 4-Phospho-L-aspartate => L-Aspartate 4-semialdehyde. Reaction R02291 (asd), as in step 2 of reaction sequence 2.
3. L-Aspartate 4-semialdehyde => L-Homoserine. L-Homoserine + NAD+ <=> L-Aspartate 4-semialdehyde + NADH + H+ (R01773, EC 1.1.1.3). Catalysed by homoserine dehydrogenase: hom (BSU6051_32260). Alternatively: L-Homoserine + NADP+ <=> L-Aspartate 4-semialdehyde + NADPH + H+ (R01775, EC 1.1.1.3). Catalysed by homoserine dehydrogenase: hom.
4. L-Homoserine => O-Succinyl-L-homoserine. Succinyl-CoA + L-Homoserine <=> CoA + O-Succinyl-L-homoserine (R01777, EC 2.3.1.46). Catalysed by homoserine O-succinyltransferase/O-acetyltransferase: metA (BSU6051_21910).
5. O-Succinyl-L-homoserine => L-Cystathionine. O-Succinyl-L-homoserine + L-Cysteine <=> L-Cystathionine + Succinate (R03260, EC 2.5.1.48). Catalysed by cystathionine gamma-synthase: metI (BSU6051_11870).
6. From the product of step 3: L-Homoserine => O-Phospho-L-homoserine. ATP + L-Homoserine <=> ADP + O-Phospho-L-homoserine (R01771, EC 2.7.1.39). Catalysed by homoserine kinase: thrB (BSU6051_32240).
7. O-Phospho-L-homoserine => L-Cystathionine. Reaction R13363. No gene is listed for this step.
8. L-Cystathionine => L-Homocysteine. L-Cystathionine + H2O <=> L-Homocysteine + Ammonia + Pyruvate (R01286, EC 4.4.1.13). Catalysed by cysteine-S-conjugate beta-lyase: metC (BSU6051_11880); cysteine-S-conjugate beta-lyase: patB (BSU6051_31440).
9. L-Homocysteine => L-Methionine. 5-Methyltetrahydrofolate + L-Homocysteine <=> Tetrahydrofolate + L-Methionine (R00946, EC 2.1.1.13). Catalysed by methionine synthase / methylenetetrahydrofolate reductase (NADH): yitJ (BSU6051_11010). Alternatively: 5-Methyltetrahydropteroyltri-L-glutamate + L-Homocysteine <=> Tetrahydropteroyltri-L-glutamate + L-Methionine (R04405, EC 2.1.1.14). Catalysed by 5-methyltetrahydropteroyltriglutamate--homocysteine methyltransferase: metE (BSU6051_13180).

[Reaction sequence 4]
1. 5-Phospho-alpha-D-ribose 1-diphosphate => 1-(5-Phospho-D-ribosyl)-ATP. 1-(5-Phospho-D-ribosyl)-ATP + Diphosphate <=> ATP + 5-Phospho-alpha-D-ribose 1-diphosphate (R01071, EC 2.4.2.17). Catalysed by ATP phosphoribosyltransferase: hisG (BSU6051_34920); ATP phosphoribosyltransferase regulatory subunit: hisZ (BSU6051_34930).
2. 1-(5-Phospho-D-ribosyl)-ATP => Phosphoribosyl-AMP. 1-(5-Phospho-D-ribosyl)-ATP + H2O <=> Phosphoribosyl-AMP + Diphosphate (R04035, EC 3.6.1.31). Catalysed by phosphoribosyl-AMP cyclohydrolase / phosphoribosyl-ATP pyrophosphohydrolase: hisI (BSU6051_34860).
3. Phosphoribosyl-AMP => 5-(5-Phospho-D-ribosylaminoformimino)-1-(5-phosphoribosyl)-imidazole-4-carboxamide. Phosphoribosyl-AMP + H2O <=> 5-(5-Phospho-D-ribosylaminoformimino)-1-(5-phosphoribosyl)-imidazole-4-carboxamide (R04037, EC 3.5.4.19). Catalysed by phosphoribosyl-AMP cyclohydrolase / phosphoribosyl-ATP pyrophosphohydrolase: hisI.
4. 5-(5-Phospho-D-ribosylaminoformimino)-1-(5-phosphoribosyl)-imidazole-4-carboxamide <=> N-(5'-Phospho-D-1'-ribulosylformimino)-5-amino-1-(5''-phospho-D-ribosyl)-4-imidazolecarboxamide (R04640, EC 5.3.1.16). Catalysed by phosphoribosylformimino-5-aminoimidazole carboxamide ribotide isomerase: hisA (BSU6051_34880).
5. N-(5'-Phospho-D-1'-ribulosylformimino)-5-amino-1-(5''-phospho-D-ribosyl)-4-imidazolecarboxamide => D-erythro-1-(Imidazol-4-yl)glycerol 3-phosphate. N-(5'-Phospho-D-1'-ribulosylformimino)-5-amino-1-(5''-phospho-D-ribosyl)-4-imidazolecarboxamide + L-Glutamine <=> D-erythro-1-(Imidazol-4-yl)glycerol 3-phosphate + 1-(5'-Phosphoribosyl)-5-amino-4-imidazolecarboxamide + L-Glutamate (R04558, EC 4.3.2.10). Catalysed by imidazole glycerol-phosphate synthase subunit HisF: hisF (BSU6051_34870); imidazole glycerol-phosphate synthase subunit HisH: hisH (BSU6051_34890).
6. D-erythro-1-(Imidazol-4-yl)glycerol 3-phosphate => 3-(Imidazol-4-yl)-2-oxopropyl phosphate. D-erythro-1-(Imidazol-4-yl)glycerol 3-phosphate <=> 3-(Imidazol-4-yl)-2-oxopropyl phosphate + H2O (R03457, EC 4.2.1.19). Catalysed by imidazoleglycerol-phosphate dehydratase: hisB (BSU6051_34900).
7. 3-(Imidazol-4-yl)-2-oxopropyl phosphate => L-Histidinol phosphate. L-Histidinol phosphate + 2-Oxoglutarate <=> 3-(Imidazol-4-yl)-2-oxopropyl phosphate + L-Glutamate (R03243, EC 2.6.1.9). Catalysed by histidinol-phosphate aminotransferase: hisC (BSU6051_22620).
8. L-Histidinol phosphate => L-Histidinol. L-Histidinol phosphate + H2O <=> L-Histidinol + Orthophosphate (R03013, EC 3.1.3.15). Catalysed by histidinol-phosphatase (PHP family): hisJ (BSU6051_29620).
9. L-Histidinol => L-Histidinal. L-Histidinol + NAD+ <=> L-Histidinal + NADH + H+ (R03012, EC 1.1.1.23). Catalysed by histidinol dehydrogenase: hisD (BSU6051_34910).
10. L-Histidinal => L-Histidine. L-Histidinal + H2O + NAD+ <=> L-Histidine + NADH + H+ (R01163, EC 1.1.1.23). Catalysed by histidinol dehydrogenase: hisD.

[Reaction sequence 5]
1. Phosphoenolpyruvate + D-Erythrose 4-phosphate => 2-Dehydro-3-deoxy-D-arabino-heptonate 7-phosphate. Phosphoenolpyruvate + D-Erythrose 4-phosphate + H2O <=> 2-Dehydro-3-deoxy-D-arabino-heptonate 7-phosphate + Orthophosphate (R01826, EC 2.5.1.54). Catalysed by 3-deoxy-7-phosphoheptulonate synthase / chorismate mutase: aroA (BSU6051_29750).
2. 2-Dehydro-3-deoxy-D-arabino-heptonate 7-phosphate => 3-Dehydroquinate. 2-Dehydro-3-deoxy-D-arabino-heptonate 7-phosphate <=> 3-Dehydroquinate + Orthophosphate (R03083, EC 4.2.3.4). Catalysed by 3-dehydroquinate synthase: aroB (BSU6051_22700).
3. 3-Dehydroquinate => 3-Dehydroshikimate. 3-Dehydroquinate <=> 3-Dehydroshikimate + H2O (R03084, EC 4.2.1.10). Catalysed by 3-dehydroquinate dehydratase I: aroC (BSU6051_23080); 3-dehydroquinate dehydratase II: yqhS (BSU6051_24470).
4. 3-Dehydroshikimate => Shikimate. Shikimate + NADP+ <=> 3-Dehydroshikimate + NADPH + H+ (R02413, EC 1.1.1.25). Catalysed by shikimate dehydrogenase: aroD (BSU6051_25660).
5. Shikimate => Shikimate 3-phosphate. ATP + Shikimate <=> ADP + Shikimate 3-phosphate (R02412, EC 2.7.1.71). Catalysed by shikimate kinase: aroK (BSU6051_03150).
6. Shikimate 3-phosphate => 5-O-(1-Carboxyvinyl)-3-phosphoshikimate. Phosphoenolpyruvate + Shikimate 3-phosphate <=> Orthophosphate + 5-O-(1-Carboxyvinyl)-3-phosphoshikimate (R03460, EC 2.5.1.19). Catalysed by 3-phosphoshikimate 1-carboxyvinyltransferase: aroE (BSU6051_22600).
7. 5-O-(1-Carboxyvinyl)-3-phosphoshikimate => Chorismate. 5-O-(1-Carboxyvinyl)-3-phosphoshikimate <=> Chorismate + Orthophosphate (R01714, EC 4.2.3.5). Catalysed by chorismate synthase: aroF (BSU6051_22710).

[Reaction sequence 6]
1. Glycerone phosphate <=> D-Glyceraldehyde 3-phosphate. D-Glyceraldehyde 3-phosphate <=> Glycerone phosphate (R01015, EC 5.3.1.1). Catalysed by triosephosphate isomerase (TIM): tpiA (BSU6051_33920).
2. D-Glyceraldehyde 3-phosphate <=> 3-Phospho-D-glyceroyl phosphate. D-Glyceraldehyde 3-phosphate + Orthophosphate + NAD+ <=> 3-Phospho-D-glyceroyl phosphate + NADH + H+ (R01061, EC 1.2.1.12, 1.2.1.59). Catalysed by glyceraldehyde 3-phosphate dehydrogenase (phosphorylating): gapA (BSU6051_33940); glyceraldehyde-3-phosphate dehydrogenase (NAD(P)+) (phosphorylating): gapB (BSU6051_29020). Alternatively: D-Glyceraldehyde 3-phosphate + Orthophosphate + NADP+ <=> 3-Phospho-D-glyceroyl phosphate + NADPH + H+ (R01063, EC 1.2.1.59). Catalysed by glyceraldehyde-3-phosphate dehydrogenase (NAD(P)+) (phosphorylating): gapB.
3. 3-Phospho-D-glyceroyl phosphate <=> 3-Phospho-D-glycerate. ATP + 3-Phospho-D-glycerate <=> ADP + 3-Phospho-D-glyceroyl phosphate (R01512, EC 2.7.2.3). Catalysed by phosphoglycerate kinase: pgk (BSU6051_33930).
4. 3-Phospho-D-glycerate <=> 2-Phospho-D-glycerate. 2-Phospho-D-glycerate <=> 3-Phospho-D-glycerate (R01518, EC 5.4.2.12). Catalysed by 2,3-bisphosphoglycerate-independent phosphoglycerate mutase: pgm (BSU6051_33910).
5. 2-Phospho-D-glycerate <=> Phosphoenolpyruvate. 2-Phospho-D-glycerate <=> Phosphoenolpyruvate + H2O (R00658, EC 4.2.1.11). Catalysed by enolase 1/2/3: eno (BSU6051_33900).
6. Phosphoenolpyruvate => Pyruvate. ATP + Pyruvate <=> ADP + Phosphoenolpyruvate (R00200, EC 2.7.1.40). Catalysed by pyruvate kinase: pyk (BSU6051_29180).

[Reaction sequence 7]
1. L-Glutamate => N-Acetyl-L-glutamate. Acetyl-CoA + L-Glutamate <=> CoA + N-Acetyl-L-glutamate (R00259, EC 2.3.1.1). Catalysed by glutamate N-acetyltransferase / amino-acid N-acetyltransferase: argJ (BSU6051_11200).
2. N-Acetyl-L-glutamate => N-Acetyl-L-glutamate 5-phosphate. ATP + N-Acetyl-L-glutamate <=> ADP + N-Acetyl-L-glutamate 5-phosphate (R02649, EC 2.7.2.8). Catalysed by acetylglutamate kinase: argB (BSU6051_11210).
3. N-Acetyl-L-glutamate 5-phosphate => N-Acetyl-L-glutamate 5-semialdehyde. N-Acetyl-L-glutamate 5-semialdehyde + Orthophosphate + NADP+ <=> N-Acetyl-L-glutamate 5-phosphate + NADPH + H+ (R03443, EC 1.2.1.38). Catalysed by N-acetyl-gamma-glutamyl-phosphate reductase: argC (BSU6051_11190).
4. N-Acetyl-L-glutamate 5-semialdehyde => N-Acetylornithine. N-Acetylornithine + 2-Oxoglutarate <=> N-Acetyl-L-glutamate 5-semialdehyde + L-Glutamate (R02283, EC 2.6.1.11). Catalysed by acetylornithine/N-succinyldiaminopimelate aminotransferase: argD (BSU6051_11220).
5. N-Acetylornithine => L-Ornithine. N-Acetylornithine + H2O <=> Acetate + L-Ornithine (R00669, EC 3.5.1.16). Catalysed by acetylornithine deacetylase: yodQ (BSU6051_19710). Alternatively: N-Acetylornithine + L-Glutamate <=> L-Ornithine + N-Acetyl-L-glutamate (R02282, EC 2.3.1.35). Catalysed by glutamate N-acetyltransferase / amino-acid N-acetyltransferase: argJ.

[Reaction sequence 8]
1. L-Methionine => S-Adenosyl-L-methionine. Orthophosphate + Diphosphate + S-Adenosyl-L-methionine <=> ATP + L-Methionine + H2O (R00177, EC 2.5.1.6). Catalysed by S-adenosylmethionine synthetase: metK (BSU6051_30550).
2. S-Adenosyl-L-methionine <=> S-Adenosyl-L-homocysteine (R10404, EC 2.1.1.-). Catalysed by putative AdoMet-dependent methyltransferase: yrrT (BSU6051_27280).
3. S-Adenosyl-L-homocysteine => S-Ribosyl-L-homocysteine. S-Adenosyl-L-homocysteine + H2O <=> S-Ribosyl-L-homocysteine + Adenine (R00194, EC 3.2.2.9). Catalysed by adenosylhomocysteine nucleosidase: mtnN (BSU6051_27270).
4. S-Ribosyl-L-homocysteine => L-Homocysteine. S-Ribosyl-L-homocysteine <=> (S)-4,5-Dihydroxypentane-2,3-dione + L-Homocysteine (R01291, EC 4.4.1.21). Catalysed by S-ribosylhomocysteine lyase: luxS (BSU6051_30670).
5. L-Homocysteine => L-Cystathionine. O-Acetyl-L-serine + L-Homocysteine <=> L-Cystathionine + Acetate (R10305, EC 2.5.1.134). Catalysed by cystathionine beta-synthase (O-acetyl-L-serine): mccA (BSU6051_27260).
6. L-Cystathionine => L-Cysteine. L-Cystathionine + H2O <=> L-Cysteine + Ammonia + 2-Oxobutanoate (R01001, EC 4.4.1.1). Catalysed by cystathionine gamma-lyase / homocysteine desulfhydrase: mccB (BSU6051_27250).

[Reaction sequence 9]
1. D-Fructose 6-phosphate + D-Glyceraldehyde 3-phosphate <=> D-Erythrose 4-phosphate + D-Xylulose 5-phosphate (R01067, EC 2.2.1.1). Catalysed by transketolase: tkt (BSU6051_17890).
2. D-Erythrose 4-phosphate + D-Fructose 6-phosphate <=> Sedoheptulose 7-phosphate + D-Glyceraldehyde 3-phosphate. Sedoheptulose 7-phosphate + D-Glyceraldehyde 3-phosphate <=> D-Erythrose 4-phosphate + D-Fructose 6-phosphate (R08575, EC 2.2.1.2). Catalysed by transaldolase: ywjH (BSU6051_37110).
3. Sedoheptulose 7-phosphate + D-Glyceraldehyde 3-phosphate <=> D-Ribose 5-phosphate + D-Xylulose 5-phosphate (R01641, EC 2.2.1.1). Catalysed by transketolase: tkt.
4. D-Xylulose 5-phosphate <=> D-Ribulose 5-phosphate. D-Ribulose 5-phosphate <=> D-Xylulose 5-phosphate (R01529, EC 5.1.3.1). Catalysed by ribulose-phosphate 3-epimerase: rpe (BSU6051_15790).
5. D-Ribulose 5-phosphate <=> D-Ribose 5-phosphate. D-Ribose 5-phosphate <=> D-Ribulose 5-phosphate (R01056, EC 5.3.1.6). Catalysed by ribose 5-phosphate isomerase B: ywlF (BSU6051_36920).

[Reaction sequence 10]
1. D-Ribulose 5-phosphate + Formaldehyde <=> D-arabino-Hex-3-ulose 6-phosphate (R05338, EC 4.1.2.43). Catalysed by 3-hexulose-6-phosphate synthase: hxlA (BSU6051_03460).
2. D-arabino-Hex-3-ulose 6-phosphate <=> D-Fructose 6-phosphate (R05339, EC 5.3.1.27). Catalysed by 6-phospho-3-hexuloisomerase: hxlB (BSU6051_03450).
3. D-Fructose 6-phosphate <=> D-Fructose 1,6-bisphosphate. ATP + D-Fructose 6-phosphate <=> ADP + D-Fructose 1,6-bisphosphate (R00756, EC 2.7.1.11). Catalysed by 6-phosphofructokinase 1: pfkA (BSU6051_29190).
4. D-Fructose 1,6-bisphosphate <=> D-Glyceraldehyde 3-phosphate. D-Fructose 1,6-bisphosphate <=> Glycerone phosphate + D-Glyceraldehyde 3-phosphate (R01068, EC 4.1.2.13). Catalysed by fructose-bisphosphate aldolase, class II: fbaA (BSU6051_37120).

[Reaction sequence 11]
1. 3-Phospho-D-glycerate <=> 3-Phosphonooxypyruvate. 3-Phospho-D-glycerate + NAD+ <=> 3-Phosphonooxypyruvate + NADH + H+ (R01513, EC 1.1.1.95). Catalysed by D-3-phosphoglycerate dehydrogenase / 2-oxoglutarate reductase: yoaD (BSU6051_18560), serA (BSU6051_23070).
2. 3-Phosphonooxypyruvate <=> O-Phospho-L-serine. O-Phospho-L-serine + 2-Oxoglutarate <=> 3-Phosphonooxypyruvate + L-Glutamate (R04173, EC 2.6.1.52). Catalysed by phosphoserine aminotransferase: serC (BSU6051_10020).
3. O-Phospho-L-serine => L-Serine. O-Phospho-L-serine + H2O <=> L-Serine + Orthophosphate (R00582, EC 3.1.3.3). Catalysed by phosphoserine phosphatase: ysaA (BSU6051_28940).

[Reaction sequence 12]
1. Oxaloacetate + Acetyl-CoA => Citrate. Citrate + CoA <=> Acetyl-CoA + H2O + Oxaloacetate (R00351, EC 2.3.3.1, 2.3.3.5). Catalysed by citrate synthase: citA (BSU6051_09440), mmgD (BSU6051_24140), citZ (BSU6051_29140).
2. Citrate => Isocitrate. Citrate <=> cis-Aconitate + H2O (R01325, EC 4.2.1.3). Catalysed by aconitate hydratase: citB (BSU6051_18000). Then: Isocitrate <=> cis-Aconitate + H2O (R01900, EC 4.2.1.3). Catalysed by aconitate hydratase: citB. Alternatively: Citrate <=> Isocitrate (R01324, EC 4.2.1.3). Catalysed by aconitate hydratase: citB.
3. Isocitrate => 2-Oxoglutarate. Isocitrate + NADP+ <=> Oxalosuccinate + NADPH + H+ (R01899, EC 1.1.1.42). Catalysed by isocitrate dehydrogenase: icd (BSU6051_29130). Then: Oxalosuccinate <=> 2-Oxoglutarate + CO2 (R00268, EC 1.1.1.42). Catalysed by isocitrate dehydrogenase: icd. Alternatively: Isocitrate + NADP+ <=> 2-Oxoglutarate + CO2 + NADPH + H+ (R00267, EC 1.1.1.42). Catalysed by isocitrate dehydrogenase: icd.

[Reaction sequence 13]
1. L-Glutamate => L-Glutamyl 5-phosphate. ATP + L-Glutamate <=> ADP + L-Glutamyl 5-phosphate (R00239, EC 2.7.2.11). Catalysed by glutamate 5-kinase: proB (BSU6051_13120), proJ (BSU6051_18470).
2. L-Glutamyl 5-phosphate => L-Glutamate 5-semialdehyde. L-Glutamate 5-semialdehyde + Orthophosphate + NADP+ <=> L-Glutamyl 5-phosphate + NADPH + H+ (R03313, EC 1.2.1.41). Catalysed by glutamate-5-semialdehyde dehydrogenase: proA (BSU6051_13130).
3. L-Glutamate 5-semialdehyde => (S)-1-Pyrroline-5-carboxylate. L-Glutamate 5-semialdehyde <=> (S)-1-Pyrroline-5-carboxylate + H2O (R03314). Non-enzymatic.
4. (S)-1-Pyrroline-5-carboxylate => L-Proline. L-Proline + NADP+ <=> (S)-1-Pyrroline-5-carboxylate + NADPH + H+ (R01251, EC 1.5.1.2). Catalysed by pyrroline-5-carboxylate reductase: proG (BSU6051_12910), proH (BSU6051_18480), proI (BSU6051_23800).

[Reaction sequence 14]
1. Carbamoyl phosphate + L-Ornithine => L-Citrulline. Carbamoyl phosphate + L-Ornithine <=> Orthophosphate + L-Citrulline (R01398, EC 2.1.3.3). Catalysed by ornithine carbamoyltransferase: argF (BSU6051_11250).
2. L-Citrulline + L-Aspartate => N-(L-Arginino)succinate. ATP + L-Citrulline + L-Aspartate <=> AMP + Diphosphate + N-(L-Arginino)succinate (R01954, EC 6.3.4.5). Catalysed by argininosuccinate synthase: argG (BSU6051_29450).
3. N-(L-Arginino)succinate => L-Arginine + Fumarate. N-(L-Arginino)succinate <=> Fumarate + L-Arginine (R01086, EC 4.3.2.1). Catalysed by argininosuccinate lyase: argH (BSU6051_29440).

[Reaction sequence 15]
1. L-Serine => O-Acetyl-L-serine. L-Serine + Acetyl-CoA <=> O-Acetyl-L-serine + CoA (R00586, EC 2.3.1.30). Catalysed by serine O-acetyltransferase: cysE (BSU6051_00930).
2. O-Acetyl-L-serine + Hydrogen sulfide => L-Cysteine. O-Acetyl-L-serine + Hydrogen sulfide <=> L-Cysteine + Acetate (R00897, EC 2.5.1.47). Catalysed by cysteine synthase: cysK (BSU6051_00730), ytkP (BSU6051_29970).

[Reaction sequence 16 (genes listed for only part of it)]
1. L-Aspartate => 4-Phospho-L-aspartate. Reaction R00480 (yclM, dapG, lysC), as in step 1 of reaction sequence 2.
2. 4-Phospho-L-aspartate => L-Aspartate 4-semialdehyde. Reaction R02291 (asd), as in step 2 of reaction sequence 2.
3. L-Aspartate 4-semialdehyde => (2S,4S)-4-Hydroxy-2,3,4,5-tetrahydrodipicolinate. Reaction R10147 (dapA), as in step 3 of reaction sequence 2.
4. (2S,4S)-4-Hydroxy-2,3,4,5-tetrahydrodipicolinate => 2,3,4,5-Tetrahydrodipicolinate. Reaction R04198 (dapB), as in step 4 of reaction sequence 2. Alternatively: Reaction R04199 (dapB), as in step 4 of reaction sequence 2.
5. 2,3,4,5-Tetrahydrodipicolinate => N-Succinyl-2-L-amino-6-oxoheptanedioate. Reaction R04365. No gene is listed for this step.
6. N-Succinyl-2-L-amino-6-oxoheptanedioate => N-Succinyl-LL-2,6-diaminoheptanedioate. N-Succinyl-LL-2,6-diaminoheptanedioate + 2-Oxoglutarate <=> N-Succinyl-2-L-amino-6-oxoheptanedioate + L-Glutamate (R04475, EC 2.6.1.17). Catalysed by acetylornithine/N-succinyldiaminopimelate aminotransferase: argD.
7. N-Succinyl-LL-2,6-diaminoheptanedioate => LL-2,6-Diaminoheptanedioate. N-Succinyl-LL-2,6-diaminoheptanedioate + H2O <=> Succinate + LL-2,6-Diaminoheptanedioate (R02734, EC 3.5.1.18). Catalysed by succinyl-diaminopimelate desuccinylase: ytjP (BSU6051_29980).
8. LL-2,6-Diaminoheptanedioate => meso-2,6-Diaminoheptanedioate. Reaction R02735 (dapF), as in step 8 of reaction sequence 2.
9. meso-2,6-Diaminoheptanedioate => L-Lysine. Reaction R00451 (lysA), as in step 9 of reaction sequence 2.

[Reaction sequence 17]
1. Chorismate => Anthranilate. Chorismate + Ammonia <=> Anthranilate + Pyruvate + H2O (R00985, EC 4.1.3.27). Catalysed by anthranilate synthase component I: trpE (BSU6051_22680). Alternatively: Chorismate + L-Glutamine <=> Anthranilate + Pyruvate + L-Glutamate (R00986, EC 4.1.3.27). Catalysed by anthranilate synthase component I: trpE.
2. Anthranilate => N-(5-Phospho-D-ribosyl)anthranilate. N-(5-Phospho-D-ribosyl)anthranilate + Diphosphate <=> Anthranilate + 5-Phospho-alpha-D-ribose 1-diphosphate (R01073, EC 2.4.2.18). Catalysed by anthranilate phosphoribosyltransferase: trpD (BSU6051_22670).
3. N-(5-Phospho-D-ribosyl)anthranilate <=> 1-(2-Carboxyphenylamino)-1-deoxy-D-ribulose 5-phosphate (R03509, EC 5.3.1.24). Catalysed by phosphoribosylanthranilate isomerase: trpF (BSU6051_22650).
4. 1-(2-Carboxyphenylamino)-1-deoxy-D-ribulose 5-phosphate => Indoleglycerol phosphate. 1-(2-Carboxyphenylamino)-1-deoxy-D-ribulose 5-phosphate <=> Indoleglycerol phosphate + CO2 + H2O (R03508, EC 4.1.1.48). Catalysed by indole-3-glycerol phosphate synthase: trpC (BSU6051_22660).
5. Indoleglycerol phosphate => L-Tryptophan. L-Serine + Indoleglycerol phosphate <=> L-Tryptophan + D-Glyceraldehyde 3-phosphate + H2O (R02722, EC 4.2.1.20). Catalysed by tryptophan synthase alpha chain: trpA (BSU6051_22630); tryptophan synthase beta chain: trpB (BSU6051_22640).

[Reaction sequence 18]
1. Chorismate <=> Prephenate (R01715, EC 5.4.99.5). Catalysed by chorismate mutase: aroH (BSU6051_22690); chorismate mutase: yszB (BSU6051_27910); 3-deoxy-7-phosphoheptulonate synthase / chorismate mutase: aroA.
2. Prephenate => Phenylpyruvate. Prephenate <=> Phenylpyruvate + H2O + CO2 (R01373, EC 4.2.1.51). Catalysed by prephenate dehydratase: pheA (BSU6051_27900).
3. Phenylpyruvate => L-Phenylalanine. L-Phenylalanine + 2-Oxoglutarate <=> Phenylpyruvate + L-Glutamate (R00694, EC 2.6.1.1, 2.6.1.9). Catalysed by aspartate aminotransferase: aspB (BSU6051_22370); histidinol-phosphate aminotransferase: hisC; aspartate aminotransferase: yhdR (BSU6051_09570).

[Reaction sequence 19]
1. Chorismate => Prephenate. Reaction R01715 (aroH, yszB, aroA), as in step 1 of reaction sequence 18.
2. Prephenate => 3-(4-Hydroxyphenyl)pyruvate. Prephenate + NAD+ <=> 3-(4-Hydroxyphenyl)pyruvate + CO2 + NADH + H+ (R01728, EC 1.3.1.12). Catalysed by prephenate dehydrogenase: tyrA (BSU6051_22610).
3. 3-(4-Hydroxyphenyl)pyruvate => L-Tyrosine. L-Tyrosine + 2-Oxoglutarate <=> 3-(4-Hydroxyphenyl)pyruvate + L-Glutamate (R00734, EC 2.6.1.1, 2.6.1.9). Catalysed by aspartate aminotransferase: aspB; histidinol-phosphate aminotransferase: hisC; aspartate aminotransferase: yhdR.

[Reaction sequence 20 (genes listed for only part of it)]
1. Pyruvate => (R)-2-Methylmalate. Reaction R07399. No gene is listed for this step.
2. (R)-2-Methylmalate => 2-Methylmaleate. (R)-2-Methylmalate <=> 2-Methylmaleate + H2O (R03896, EC 4.2.1.35). Catalysed by 3-isopropylmalate/(R)-2-methylmalate dehydratase large subunit: leuC (BSU6051_28260); 3-isopropylmalate/(R)-2-methylmalate dehydratase small subunit: leuD (BSU6051_28250).
3. 2-Methylmaleate => D-erythro-3-Methylmalate. 2-Methylmaleate + H2O <=> D-erythro-3-Methylmalate (R03898, EC 4.2.1.35). Catalysed by 3-isopropylmalate/(R)-2-methylmalate dehydratase large subunit: leuC; 3-isopropylmalate/(R)-2-methylmalate dehydratase small subunit: leuD.
4. D-erythro-3-Methylmalate => 2-Oxobutanoate. 2-Oxobutanoate + CO2 + NADH + H+ <=> D-erythro-3-Methylmalate + NAD+ (R00994, EC 1.1.1.85). Catalysed by 3-isopropylmalate dehydrogenase: leuB (BSU6051_28270).

[Further reactions]
N-Acetyl-L-citrulline => L-Citrulline. N-Acetyl-L-citrulline + H2O <=> Acetate + L-Citrulline (R09107, EC 3.5.1.16). Catalysed by acetylornithine deacetylase: yodQ.
L-Threonine => 2-Oxobutanoate. L-Threonine <=> 2-Oxobutanoate + Ammonia (R00996, EC 4.3.1.19). Catalysed by threonine dehydratase: ilvA (BSU6051_21770).
L-Arginine => L-Ornithine + Urea. L-Arginine + H2O <=> L-Ornithine + Urea (R00551, EC 3.5.3.1). Catalysed by arginase: argI (BSU6051_40320).
O-Phospho-L-homoserine => L-Threonine. O-Phospho-L-homoserine + H2O <=> L-Threonine + Orthophosphate (R01466, EC 4.2.3.1). Catalysed by threonine synthase: thrC (BSU6051_32250).
L-Arogenate => L-Phenylalanine. L-Arogenate <=> L-Phenylalanine + H2O + CO2 (R00691, EC 4.2.1.51). Catalysed by prephenate dehydratase: pheA.
D-Ribose 5-phosphate => 5-Phospho-alpha-D-ribose 1-diphosphate. ATP + D-Ribose 5-phosphate <=> AMP + 5-Phospho-alpha-D-ribose 1-diphosphate (R01049, EC 2.7.6.1). Catalysed by ribose-phosphate pyrophosphokinase: prs (BSU6051_00510).
Pyruvate => Oxaloacetate. ATP + Pyruvate + HCO3- <=> ADP + Orthophosphate + Oxaloacetate (R00344, EC 6.4.1.1). Catalysed by pyruvate carboxylase: pycA (BSU6051_14860).
3-Methyl-2-oxobutanoic acid => alpha-Isopropylmalate. alpha-Isopropylmalate + CoA <=> Acetyl-CoA + 3-Methyl-2-oxobutanoic acid + H2O (R01213, EC 2.3.3.13). Catalysed by 2-isopropylmalate synthase: leuA (BSU6051_28280).
alpha-Isopropylmalate => (2R,3S)-3-Isopropylmalate. (2R,3S)-3-Isopropylmalate <=> alpha-Isopropylmalate (R10170, EC 4.2.1.33). Catalysed by 3-isopropylmalate/(R)-2-methylmalate dehydratase large subunit: leuC; 3-isopropylmalate/(R)-2-methylmalate dehydratase small subunit: leuD.
(2R,3S)-3-Isopropylmalate => 4-Methyl-2-oxopentanoate. (2R,3S)-3-Isopropylmalate + NAD+ <=> 4-Methyl-2-oxopentanoate + CO2 + NADH + H+ (R10052, EC 1.1.1.85). Catalysed by 3-isopropylmalate dehydrogenase: leuB.
L-Aspartate <=> Oxaloacetate. L-Aspartate + 2-Oxoglutarate <=> Oxaloacetate + L-Glutamate (R00355, EC 2.6.1.1). Catalysed by aspartate aminotransferase: aspB; aspartate aminotransferase: yhdR.
L-Aspartate => L-Asparagine. ATP + L-Aspartate + L-Glutamine + H2O <=> AMP + Diphosphate + L-Asparagine + L-Glutamate (R00578, EC 6.3.5.4). Catalysed by asparagine synthase (glutamine-hydrolysing): asnO (BSU6051_10790), asnB (BSU6051_30540), asnH (BSU6051_39920).
L-Glutamate => L-Glutamine. ATP + L-Glutamate + Ammonia <=> ADP + Orthophosphate + L-Glutamine (R00253, EC 6.3.1.2). Catalysed by glutamine synthetase: glnA (BSU6051_17460).
L-Glutamine => L-Glutamate. 2 L-Glutamate + NADP+ <=> L-Glutamine + 2-Oxoglutarate + NADPH + H+ (R00114, EC 1.4.1.13). Catalysed by glutamate synthase (NADPH) large chain: gltA (BSU6051_18450); glutamate synthase (NADPH) small chain: gltB (BSU6051_18440).
Glycine <=> L-Serine. 5,10-Methylenetetrahydrofolate + Glycine + H2O <=> Tetrahydrofolate + L-Serine (R00945, EC 2.1.2.1). Catalysed by glycine hydroxymethyltransferase: glyA (BSU6051_36900).
L-Serine => Pyruvate. L-Serine <=> Pyruvate + Ammonia (R00220, EC 4.3.1.17, 4.3.1.19). Catalysed by L-serine dehydratase: sdaAB (BSU6051_15850), sdaAA (BSU6051_15860); threonine dehydratase: ilvA.
(S)-1-Pyrroline-5-carboxylate => L-Proline. L-Proline + NAD+ <=> (S)-1-Pyrroline-5-carboxylate + NADH + H+ (R01248, EC 1.5.1.2). Catalysed by pyrroline-5-carboxylate reductase: proG, proH, proI.
O-Phospho-L-serine => L-Cysteine. O-Phospho-L-serine + Hydrogen sulfide <=> L-Cysteine + Orthophosphate (R07274, EC 2.5.1.47). Catalysed by cysteine synthase: cysK, ytkP.
L-Histidinol => L-Histidine. L-Histidinol + 2 NAD+ + H2O <=> L-Histidine + 2 NADH + 2 H+ (R01158, EC 1.1.1.23). Catalysed by histidinol dehydrogenase: hisD.
L-Leucine <=> 4-Methyl-2-oxopentanoate. L-Leucine + 2-Oxoglutarate <=> 4-Methyl-2-oxopentanoate + L-Glutamate (R01090, EC 2.6.1.42). Catalysed by branched-chain amino acid aminotransferase: ilvE, ilvK.

This pathway is Biosynthesis of amino acids - Bacillus subtilis subsp. subtilis 6051-HGW.
KEGG pathway bsh01230
Class: Pathway map

This map presents a modular architecture of the biosynthesis pathways of twenty amino acids, which may be viewed as consisting of the core part and its extensions. The core part is the KEGG module for conversion of three-carbon compounds from glyceraldehyde-3P to pyruvate, together with the pathways around serine and glycine. This KEGG module is the most conserved one in the KEGG MODULE database and is found in almost all the completely sequenced genomes. The extensions are the pathways containing the reaction modules RM001, RM033, RM032, and RM002 for biosynthesis of branched-chain amino acids (left) and basic amino acids (bottom), and the pathways for biosynthesis of histidine and aromatic amino acids (top right). It is interesting to note that the so-called essential amino acids that cannot be synthesized in human and other organisms generally appear in these extensions. Furthermore, the bottom extension of basic amino acids appears to be most divergent containing multiple pathways for lysine biosynthesis and multiple gene sets for arginine biosynthesis.

[Modules complete in this genome]
Valine/isoleucine biosynthesis, pyruvate => valine / 2-oxobutanoate => isoleucine (M00019)
Serine biosynthesis, glycerate-3P => serine (M00020)
Cysteine biosynthesis, serine => cysteine (M00021)
Shikimate pathway, phosphoenolpyruvate + erythrose-4P => chorismate (M00022)
Histidine biosynthesis, PRPP => histidine (M00026)
Ornithine biosynthesis, glutamate => ornithine (M00028)
Formaldehyde assimilation, ribulose monophosphate pathway (M00345)
Citrate cycle, first carbon oxidation, oxaloacetate => 2-oxoglutarate (M00010)
Glycolysis, core module involving three-carbon compounds (M00002)
PRPP biosynthesis, ribose-5P => PRPP (M00005)
Lysine biosynthesis, acetyl-DAP pathway, aspartate => lysine (M00525)
Pentose phosphate pathway, non-oxidative phase, fructose-6P => ribose-5P (M00007)
Proline biosynthesis, glutamate => proline (M00015)
Methionine biosynthesis, aspartate => homoserine => methionine (M00017)
Threonine biosynthesis, aspartate => homoserine => threonine (M00018)
Isoleucine biosynthesis, threonine => 2-oxobutanoate => isoleucine (M00570)
Leucine biosynthesis, 2-oxoisovalerate => 2-oxoisocaproate (M00432)
Cysteine biosynthesis, methionine => cysteine (M00609)
Arginine biosynthesis, ornithine => arginine (M00844)
